Lactobacillus plantarum strain E2C2 (Tjmoutinho/Lactobacillus): Pyruvate metabolism
Organism: Lactiplantibacillus plantarum
9 reactions and 19 genes.
The model file names no subsystems; reactions are grouped by the subsystem or pathway that their identifiers have in BiGG, VMH, KEGG or MetaCyc, so a group may be only a fragment of its pathway.

reaction | equation | compartment | EC | gene rule | PMID
(R)-Lactate:ferricytochrome-c 2-oxidoreductase | 2 Cytochrome c3+ + D-Lactate <-> Pyruvate + 2 H+ + 2 Cytochrome c2+ | cytosol | 1.1.2.4 | 1590_._193_._peg_._3478 or 1590_._193_._peg_._3549 | -
Pyruvate:oxygen 2-oxidoreductase (phosphorylating) | O2 + Phosphate + Pyruvate + H+ -> CO2 + H2O2 + Acetylphosphate | cytosol | 1.2.3.3 | 1590_._193_._peg_._2810 or 1590_._193_._peg_._34 or 1590_._193_._peg_._3497 or 1590_._193_._peg_._3499 or 1590_._193_._peg_._35 or 1590_._193_._peg_._37 | -
ATP:pyruvate,water phosphotransferase | H2O + ATP + Pyruvate -> Phosphate + AMP + Phosphoenolpyruvate + 3 H+ | cytosol | 2.7.9.2 | 1590_._193_._peg_._2958 | -
(R)-Lactate:NAD+ oxidoreductase | NAD + D-Lactate <-> NADH + Pyruvate + H+ | cytosol | 1.1.1.28 | (1590_._193_._peg_._3478 or 1590_._193_._peg_._3549) or (1590_._193_._peg_._3478 or 1590_._193_._peg_._3549) | -
(S)-Lactate:ferricytochrome-c 2-oxidoreductase | 2 Cytochrome c3+ + L-Lactate <-> Pyruvate + 2 H+ + 2 Cytochrome c2+ | cytosol | 1.1.2.3 | 1590_._193_._peg_._2030 or 1590_._193_._peg_._2179 or 1590_._193_._peg_._439 or 1590_._193_._peg_._585 or 1590_._193_._peg_._651 | -
Acetyl-CoA:formate C-acetyltransferase | Acetyl-CoA + Formate <-> CoA + Pyruvate | cytosol | 2.3.1.54 | 1590_._193_._peg_._3191 or 1590_._193_._peg_._3192 | -
oxaloacetate carboxy-lyase (pyruvate-forming) | Oxaloacetate + H+ -> CO2 + Pyruvate | cytosol | 1.1.1.38, 1.1.1.40, 4.1.1.112 | 1590_._193_._peg_._3108 | -
(S)-malate:NAD+ oxidoreductase (decarboxylating) | NAD + L-Malate -> NADH + CO2 + Pyruvate | cytosol | 1.1.1.38, 1.1.1.39 | 1590_._193_._peg_._2159 | -
(S)-Malate:NADP+ oxidoreductase(oxaloacetate-decarboxylating) | NADP + L-Malate -> NADPH + CO2 + Pyruvate | cytosol | 1.1.1.40 | 1590_._193_._peg_._2176 | -

Genes: 1590_._193_._peg_._2810, 1590_._193_._peg_._34, 1590_._193_._peg_._3497, 1590_._193_._peg_._3499, 1590_._193_._peg_._35, 1590_._193_._peg_._37, 1590_._193_._peg_._3478, 1590_._193_._peg_._3549, 1590_._193_._peg_._2958, 1590_._193_._peg_._3108, 1590_._193_._peg_._2030, 1590_._193_._peg_._2179, 1590_._193_._peg_._439, 1590_._193_._peg_._585, 1590_._193_._peg_._651, 1590_._193_._peg_._2159, 1590_._193_._peg_._2176, 1590_._193_._peg_._3191, 1590_._193_._peg_._3192